One subsystem of Yersinia pestis CO92 SEED model (ModelSEED/ProjectNotebooks), a genome-scale metabolic model of Yersinia pestis CO92: 6 reactions and 5 genes.

1. Acetyl-CoA:D-glucosamine-1-phosphate N-acetyltransferase, EC 2.3.1.157
   Acetyl-CoA + D-Glucosamine1-phosphate -> CoA + H+ + N-Acetyl-D-glucosamine1-phosphate  (cytosol)
   Genes: peg.4056

2. UTP:N-acetyl-alpha-D-glucosamine-1-phosphate uridylyltransferase, EC 2.7.7.23
   UTP + N-Acetyl-D-glucosamine1-phosphate <-> PPi + UDP-N-acetylglucosamine  (cytosol)
   Genes: peg.4056

3. UDP-N-acetyl-D-glucosamine 2-epimerase, EC 5.1.3.14
   UDP-N-acetylglucosamine <-> UDP-N-acetyl-D-mannosamine  (cytosol)
   Genes: peg.3828

4. N-Acetyl-D-glucosamine 6-phosphate 2-epimerase, EC 5.1.3.9
   N-Acetyl-D-glucosamine 6-phosphate <-> N-Acetylmannosamine 6-phosphate  (cytosol)
   Genes: peg.3029

5. N-Acetylneuraminate pyruvate-lyase, EC 4.1.3.3
   Neu5Ac <-> Pyruvate + N-Acetyl-D-mannosamine  (cytosol)
   Genes: peg.3030

6. D-Glucosamine 1-phosphate 1,6-phosphomutase, EC 5.4.2.10
   D-Glucosamine1-phosphate <-> D-Glucosamine phosphate  (cytosol)
   Genes: peg.3475

Subsystem: Sialic Acid Metabolism